AGORA2 Bilophila wadsworthia ATCC 49260: Heme synthesis
Organism: Bilophila wadsworthia ATCC 49260
4 reactions and 4 genes.

1. glutamate-1-semialdehyde aminotransferase, EC 5.4.3.8
   L-Glutamate 1-semialdehyde ⇌ 5-Amino-4-oxopentanoate  (cytosol)
   Genes: T370_RS0109225
   MetaNetX MNXR2422

2. Porphobilinogen Synthase, EC 4.2.1.24
   2 5-Amino-4-oxopentanoate → 2 H2O + H+ + Porphobilinogen  (cytosol)
   Genes: T370_RS0111145
   Rhea 24067; KEGG R00036; MetaNetX MNXR103095

3. Hydroxymethylbilane Synthase, EC 2.5.1.61, 4.3.1.8
   H2O + 4 Porphobilinogen → Hydroxymethylbilane + 4 Ammonium  (cytosol)
   Genes: T370_RS0113190
   Rhea 13188; KEGG R00084; MetaNetX MNXR100658

4. Uroporphyrinogen-Iii Synthase, EC 4.2.1.75
   Hydroxymethylbilane → H2O + Uroporphyrinogen III  (cytosol)
   Genes: T370_RS0115265
   KEGG R03165; MetaNetX MNXR105139

Genes: T370_RS0109225, T370_RS0113190, T370_RS0111145, T370_RS0115265